One subsystem of Path2Models BMID000000142471, a genome-scale metabolic model of Methanoregula formicica (strain DSM 22288 / NBRC 105244 / SMSP): 13 reactions and 7 genes.
The model assigns no subsystems; reactions are grouped by the KEGG pathway of their KEGG reaction, so a group may be only a fragment of its pathway. Arrows are two-way because the pipeline did not curate directions.

1. 5,10-Methylenetetrahydrofolate:dUMP C-methyltransferase, EC 2.1.1.45
   (6R)-5,10-methylenetetrahydrofolate + dUMP <=> dTMP + dihydrofolate(2-)  (intracellular)
   Genes: METFOR_RS13010

2. 5,10-Methylenetetrahydrofolate:glycine hydroxymethyltransferase, EC 2.1.2.1
   (6R)-5,10-methylenetetrahydrofolate + H2O + glycine <=> L-serine + (6S)-5,6,7,8-tetrahydrofolate  (intracellular)
   Genes: glyA

3. 10-Formyltetrahydrofolate:5'-phosphoribosylglycinamide formyltransferase, EC 2.1.2.2
   H(+) + N(2)-formyl-N(1)-(5-phospho-D-ribosyl)glycinamide(2-) + (6S)-5,6,7,8-tetrahydrofolate <=> 10-formyltetrahydrofolate(2-) + N(1)-(5-phospho-D-ribosyl)glycinamide(1-)  (intracellular)
   Genes: purN or purH

4. 10-Formyltetrahydrofolate:5'-phosphoribosyl-5-amino-4-imidazolecarboxamide formyltransferase, EC 2.1.2.3
   10-formyltetrahydrofolate(2-) + 5-amino-1-(5-phospho-D-ribosyl)imidazole-4-carboxamide(2-) <=> 5-formamido-1-(5-phospho-D-ribosyl)imidazole-4-carboxamide(2-) + (6S)-5,6,7,8-tetrahydrofolate  (intracellular)
   Genes: purH or purN

5. R04326, EC 2.1.2.2
   H2O + N(1)-(5-phospho-D-ribosyl)glycinamide(1-) + (6R)-5,10-methenyltetrahydrofolate <=> 2 H(+) + N(2)-formyl-N(1)-(5-phospho-D-ribosyl)glycinamide(2-) + (6S)-5,6,7,8-tetrahydrofolate  (intracellular)
   Genes: purN

6. 5-Methyltetrahydrofolate:L-homocysteine S-methyltransferase, EC 2.1.1.13, 2.1.1.14
   L-methionine zwitterion + (6S)-5,6,7,8-tetrahydrofolate <=> homocysteine zwitterion + 5-methyltetrahydrofolate(2-)  (intracellular)
   Genes: METFOR_RS01155

7. 5,10-Methylenetetrahydrofolate:D-alanine 2-hydroxymethyltransferase, EC 2.1.2.7
   D-alanine zwitterion + (6R)-5,10-methylenetetrahydrofolate + H2O <=> 2-methylserine zwitterion + (6S)-5,6,7,8-tetrahydrofolate  (intracellular)
   Genes: glyA

8. S-aminomethyldihydrolipoylprotein:(6S)-tetrahydrofolate aminomethyltransferase (ammonia-forming), EC 2.1.2.10
   NH4(+) + dihydrolipoylprotein + (6R)-5,10-methylenetetrahydrofolate <=> (6S)-5,6,7,8-tetrahydrofolate + S(8)-aminomethyldihydrolipoylprotein  (intracellular)
   Genes: glyA

9. Formate:tetrahydrofolate ligase (ADP-forming), EC 3.5.4.9, 6.3.4.3
   ATP + formate + (6S)-5,6,7,8-tetrahydrofolate <=> 10-formyltetrahydrofolate(2-) + ADP + phosphate  (intracellular)
   Genes: purN or purH

10. 5,10-Methenyltetrahydrofolate 5-hydrolase (decyclizing), EC 3.5.4.9, 6.3.4.3
   H2O + (6R)-5,10-methenyltetrahydrofolate <=> H(+) + 10-formyltetrahydrofolate(2-)  (intracellular)
   Genes: folD

11. 5,10-methylenetetrahydrofolate:NADP+ oxidoreductase, EC 1.5.1.5
   (6R)-5,10-methylenetetrahydrofolate + NADP(+) <=> (6R)-5,10-methenyltetrahydrofolate + NADPH  (intracellular)
   Genes: folD

12. 5-Formyltetrahydrofolate cyclo-ligase (ADP-forming), EC 6.3.3.2
   H(+) + ATP + 5-Formyltetrahydrofolate <=> H(+) + (6R)-5,10-methenyltetrahydrofolate + ADP + phosphate  (intracellular)
   Genes: METFOR_RS09650

13. 5,10-methylenetetrahydrofolate:NAD+ oxidoreductase, EC 1.5.1.15, 1.5.1.5
   (6R)-5,10-methylenetetrahydrofolate + NAD(+) <=> NADH(2-) + (6R)-5,10-methenyltetrahydrofolate  (intracellular)
   Genes: folD

Subsystem: One carbon pool by folate